I49 (AGStecher/OMM12-Resource): NAD de novo biosynthesis I (from aspartate)
Organism: Limosilactobacillus reuteri
3 reactions and 2 genes.

reaction | equation | compartment | EC | gene rule | PMID
rxn00105_c0: ATP:nicotinamide-nucleotide adenylyltransferase | ATP + Nicotinamide ribonucleotide <-> PPi + NAD | cytosol | 2.7.7.18 | QQR14459_1 | -
rxn02155_c0: ATP:nicotinamide-nucleotide adenylyltransferase | ATP + Nicotinate ribonucleotide <-> PPi + Deamido-NAD | cytosol | 2.7.7.18 | QQR14459_1 | -
rxn00138_c0: deamido-NAD+:ammonia ligase (AMP-forming) | ATP + NH3 + Deamido-NAD -> PPi + 2 H+ + NAD + AMP | cytosol | 6.3.1.5 | QQR15320_1 | -